Pathway: Cyanoamino acid metabolism - Variovorax paradoxus EPS
KEGG pathway vpe00460
Organism: Variovorax paradoxus EPS (Prokaryotes > Bacteria > Betaproteobacteria > Variovorax)
Genes are placed on KEGG's reference pathway by orthology. The organism may not use every step.
Class: Metabolism > Metabolism of other amino acids

Reactions:
  Formamide => Ammonia. Formamide + H2O <=> Formate + Ammonia (R00524, EC 3.5.1.49). Catalysed by formamidase: Varpa_0279, Varpa_3561.
  alpha-Aminopropiononitrile => Alanine. alpha-Aminopropiononitrile + 2 H2O <=> Alanine + Ammonia (R03542, EC 3.5.5.1). Catalysed by nitrilase: Varpa_0597, Varpa_3385.
  gamma-Amino-gamma-cyanobutanoate => Glutamate. gamma-Amino-gamma-cyanobutanoate + 2 H2O <=> Glutamate + Ammonia (R01887, EC 3.5.5.1). Catalysed by nitrilase: Varpa_0597, Varpa_3385.
  L-Asparagine => L-Aspartate. L-Asparagine + H2O <=> L-Aspartate + Ammonia (R00485, EC 3.5.1.1). Catalysed by L-asparaginase: Varpa_3290; L-asparaginase / beta-aspartyl-peptidase: Varpa_2625.
  3-Cyano-L-alanine => gamma-Glutamyl-beta-cyanoalanine. 3-Cyano-L-alanine + L-Glutamate <=> gamma-Glutamyl-beta-cyanoalanine + H2O (R03970, EC 2.3.2.2). Catalysed by gamma-glutamyltranspeptidase / glutathione hydrolase: Varpa_1349, Varpa_1789, Varpa_1957.
  3-Aminopropiononitrile => gamma-Glutamyl-beta-aminopropiononitrile. 3-Aminopropiononitrile + L-Glutamate <=> gamma-Glutamyl-beta-aminopropiononitrile + H2O (R03971, EC 2.3.2.2). Catalysed by gamma-glutamyltranspeptidase / glutathione hydrolase: Varpa_1349, Varpa_1789, Varpa_1957.
  Dhurrin => (S)-4-Hydroxymandelonitrile. Dhurrin + H2O <=> (S)-4-Hydroxymandelonitrile + beta-D-Glucose (R10035, EC 3.2.1.21). Catalysed by beta-glucosidase: Varpa_3557.
  Glycine <=> L-Serine. 5,10-Methylenetetrahydrofolate + Glycine + H2O <=> Tetrahydrofolate + L-Serine (R00945, EC 2.1.2.1). Catalysed by glycine hydroxymethyltransferase: Varpa_3514.
  Prunasin => Mandelonitrile. Prunasin + H2O <=> Mandelonitrile + D-Glucose (R02558, EC 3.2.1.21). Catalysed by beta-glucosidase: Varpa_3557.
  Amygdalin => Prunasin. Prunasin + D-Glucose <=> Amygdalin + H2O (R02985, EC 3.2.1.21). Catalysed by beta-glucosidase: Varpa_3557.
  Lotaustralin => (2R)-2-Hydroxy-2-methylbutanenitrile. Lotaustralin + H2O <=> (2R)-2-Hydroxy-2-methylbutanenitrile + beta-D-Glucose (R10039, EC 3.2.1.21). Catalysed by beta-glucosidase: Varpa_3557.
  Linamarin => Acetone cyanohydrin. Linamarin + H2O <=> Acetone cyanohydrin + beta-D-Glucose (R10040, EC 3.2.1.21). Catalysed by beta-glucosidase: Varpa_3557.
